Organism: Mus musculus
Category: Metabolite Pathway / Metabolic
Propagated by homology from PW016617

## Description
Phosphatidylethanolamines (PE) are a class of phospholipids that incorporate a phosphoric acid headgroup into a diacylglycerol backbone. They are the second most abundant phospholipid in eukaryotic cell membranes, and contrary to phosphatidylcholine, it is concentrated with phosphatidylserine in the cell membrane's inner leaflet. In the visualization, all enzymes that are dark green in colour are membrane-localized. The first pathway synthesizes phosphatidylethanolamine from ethanolamine via the Kennedy pathway. First, the cytosol-localized enzyme choline/ethanolamine kinase catalyzes the conversion of choline into phosphocholine. Second, choline-phosphate cytidylyltransferase, localized to the endoplasmic reticulum membrane, catalyzes the conversion of phosphocholine to CDP-choline. Last, choline/ethanolaminephosphotransferase catalyzes phosphatidylcholine biosynthesis from CDP-choline. It requires either magnesium or manganese ions as cofactors. Phosphatidylethanolamine is also synthesized from phosphatidylserine at the mitochondrial inner membrane by phosphatidylserine decarboxylase. Phosphatidylserine, itself, is synthesized using a base-exchange reaction with phosphatidylcholine. This reaction is catalyzed by phosphatidylserine synthase which is located in the endoplasmic reticulum membrane.

## Proteins
Phosphatidylserine synthase 1 (Ptdss1, Q99LH2); Ethanolamine-phosphate cytidylyltransferase (Pcyt2, Q922E4); Choline kinase alpha (Chka, O54804); Choline/ethanolaminephosphotransferase 1 (Cept1, Q8BGS7); Phosphatidylserine decarboxylase proenzyme, mitochondrial (Pisd, Q8BSF4)

## Metabolites
Adenosine diphosphate; Adenosine triphosphate; CDP-Ethanolamine; Carbon dioxide; Choline; Cytidine monophosphate; Cytidine triphosphate; DG(22:4(7Z,10Z,13Z,16Z)/22:4(7Z,10Z,13Z,16Z)/0:0); Ethanolamine; Hydrogen Ion; L-Serine; O-Phosphoethanolamine; PC(22:4(7Z,10Z,13Z,16Z)/22:4(7Z,10Z,13Z,16Z)); PE(22:4(7Z,10Z,13Z,16Z)/22:4(7Z,10Z,13Z,16Z)); PS(22:4(7Z,10Z,13Z,16Z)/22:4(7Z,10Z,13Z,16Z)); Pyrophosphate

## Steps
1. PC(22:4(7Z,10Z,13Z,16Z)/22:4(7Z,10Z,13Z,16Z)) + L-Serine => PS(22:4(7Z,10Z,13Z,16Z)/22:4(7Z,10Z,13Z,16Z)) + Choline; catalyst: Phosphatidylserine synthase 1 (Ptdss1); EC 2.7.8.-
2. Transport: PS(22:4(7Z,10Z,13Z,16Z)/22:4(7Z,10Z,13Z,16Z)) [Endoplasmic Reticulum Membrane] => PS(22:4(7Z,10Z,13Z,16Z)/22:4(7Z,10Z,13Z,16Z)) [Mitochondrial Inner Membrane]
3. PS(22:4(7Z,10Z,13Z,16Z)/22:4(7Z,10Z,13Z,16Z)) => PE(22:4(7Z,10Z,13Z,16Z)/22:4(7Z,10Z,13Z,16Z)) + Carbon dioxide; catalyst: Phosphatidylserine decarboxylase proenzyme, mitochondrial (Pisd)
4. Transport: PE(22:4(7Z,10Z,13Z,16Z)/22:4(7Z,10Z,13Z,16Z)) [Endoplasmic Reticulum Membrane] => PE(22:4(7Z,10Z,13Z,16Z)/22:4(7Z,10Z,13Z,16Z)) [Mitochondrial Inner Membrane]
5. Ethanolamine + Adenosine triphosphate => Adenosine diphosphate + Hydrogen Ion + O-Phosphoethanolamine; catalyst: Choline kinase alpha (Chka); EC 2.7.1.82
6. Cytidine triphosphate + O-Phosphoethanolamine => CDP-Ethanolamine + Pyrophosphate; catalyst: Ethanolamine-phosphate cytidylyltransferase (Pcyt2); EC 2.7.7.14
7. CDP-Ethanolamine + DG(22:4(7Z,10Z,13Z,16Z)/22:4(7Z,10Z,13Z,16Z)/0:0) => Cytidine monophosphate + PE(22:4(7Z,10Z,13Z,16Z)/22:4(7Z,10Z,13Z,16Z)); catalyst: Choline/ethanolaminephosphotransferase 1 (Cept1)

## Linked pathways
Phosphatidylcholine Biosynthesis via PC(22:4(7Z,10Z,13Z,16Z)/22:4(7Z,10Z,13Z,16Z))

## References
PMID 19468303, PMID 15489334, PMID 15161093, PMID 21183079, PMID 10432300, PMID 16141072, PMID 6862014

Pathway: Phosphatidylethanolamine Biosynthesis PE(22:4(7Z,10Z,13Z,16Z)/22:4(7Z,10Z,13Z,16Z)) (SMP0071699, PW072715)